One subsystem of Alcanivorax-pacificus (paromita98/RECONSTRUCTION-OF-GENOME-SCALE-METABOLIC-MODEL), a genome-scale metabolic model of Isoalcanivorax pacificus: 9 reactions and 4 genes.

1. D-glucose-6-phosphate aldose-ketose-isomerase, EC 5.3.1.9
   D-glucose-6-phosphate <-> D-fructose-6-phosphate  (cytosol)
   Genes: NZ_CP004387_1_2322326_2320737

2. L-glutamine:D-fructose-6-phosphate isomerase (deaminating), EC 2.6.1.16, 5.3.1.19
   L-Glutamine + D-fructose-6-phosphate <-> L-Glutamate + D-Glucosamine phosphate  (cytosol)
   Genes: NZ_CP004387_1_4084474_4082651

3. L-glutamine:D-fructose-6-phosphate isomerase (deaminating), EC 2.6.1.16, 5.3.1.19
   L-Glutamine + 6-O-phosphonato-beta-D-fructofuranose <-> L-Glutamate + D-Glucosamine phosphate  (cytosol)
   Genes: NZ_CP004387_1_4084474_4082651

4. D-Glucosamine 1-phosphate 1,6-phosphomutase, EC 5.4.2.10
   D-Glucosamine1-phosphate <-> D-Glucosamine phosphate  (cytosol)
   Genes: NZ_CP004387_1_3705878_3704544

5. beta-D-Glucose 6-phosphate ketol-isomerase, EC 5.3.1.9
   beta-D-Glucose 6-phosphate <-> D-fructose-6-phosphate  (cytosol)
   Genes: NZ_CP004387_1_2322326_2320737

6. alpha-D-Glucose 6-phosphate ketol-isomerase, EC 5.3.1.9
   D-glucose-6-phosphate <-> beta-D-Glucose 6-phosphate  (cytosol)
   Genes: NZ_CP004387_1_2322326_2320737

7. Acetyl-CoA:D-glucosamine-1-phosphate N-acetyltransferase, EC 2.3.1.157
   Acetyl-CoA + D-Glucosamine1-phosphate -> H+ + CoA + N-Acetyl-D-glucosamine1-phosphate  (cytosol)
   Genes: NZ_CP004387_1_4085842_4084487

8. UTP:N-acetyl-alpha-D-glucosamine-1-phosphate uridylyltransferase, EC 2.7.7.23
   UTP + N-Acetyl-D-glucosamine1-phosphate <-> PPi + UDP-N-acetylglucosamine  (cytosol)
   Genes: NZ_CP004387_1_4085842_4084487

9. alpha-D-Glucose 6-phosphate ketol-isomerase, EC 5.3.1.9
   6-O-phosphonato-alpha-D-glucopyranose <-> 6-O-phosphonato-beta-D-fructofuranose  (cytosol)
   Genes: NZ_CP004387_1_2322326_2320737

Subsystem: UDP-N-acetyl-D-glucosamine biosynthesis I